MetaCyc:adenosine nucleotides degradation I in Arabidopsis thaliana
Subsystem of Model Exported from COBRA Toolbox (emilpaulitz/PCM), a genome-scale metabolic model of Arabidopsis thaliana. It holds 3 reactions.

reaction | equation | compartment | EC | gene rule | PMID
AMP aminohydrolase | Adenosine 5-monophosphate + H2O, water + H+, proton + 0.306794 prot_standard → Inosine 5-Monophosphate + Ammonia | chloroplast | 3.5.4.17, 3.5.4.6 | - | -
IMP:NAD+ oxidoreductase | H2O, water + H+, proton + Inosine 5-Monophosphate + NAD+ + 0.306794 prot_standard → NADH + Xanthosine 5'-phosphate | chloroplast | 1.1.1.205 | - | -
IMP:NAD+ oxidoreductase (reversible) | NADH + Xanthosine 5'-phosphate + 0.306794 prot_standard → H2O, water + H+, proton + Inosine 5-Monophosphate + NAD+ | chloroplast | 1.1.1.205 | - | -